Urea cycle in Selenomonas noxia ATCC 43541
Subsystem of AGORA2 Selenomonas noxia ATCC 43541, a genome-scale metabolic model of Selenomonas noxia ATCC 43541, version 2.01. It holds 5 reactions and 5 genes.

1. N-acetylglutamate synthase, EC 2.3.1.1
   Acetyl-CoA + L-glutamate -> N-acetyl-L-glutamate(2-) + CoA + H+  (cytosol)
   Genes: argJ [HMPREF7545_RS03465] or HMPREF7545_RS03775
   MetaNetX MNXR30582

2. N-acetyl-g-glutamyl-phosphate reductase, EC 1.2.1.38
   2-acetamido-5-oxopentanoate + NADP+ + phosphate <-> N-acetyl-L-gamma-glutamyl phosphate(3-) + H+ + NADPH  (cytosol)
   Genes: argC [HMPREF7545_RS03470]
   MetaNetX MNXR571

3. L-Glutamate 5-Semialdehyde Dehydratase (Spontaneous)
   L-Glutamate 5-semialdehyde -> 1-Pyrroline-5-carboxylate + H2O + H+  (cytosol)
   Rhea 28237; KEGG R03314; MetaNetX MNXR99897

4. ornithine carbamoyltransferase, EC 2.1.3.3
   Carbamoyl phosphate + Ornithine <-> L-citrulline + H+ + phosphate  (cytosol)
   Genes: argF [HMPREF7545_RS03450]
   MetaNetX MNXR51003

5. Spermidine Synthase, EC 2.5.1.16
   S-Adenosylmethioninamine + Putrescine -> 5-Methylthioadenosine + H+ + Spermidine  (cytosol)
   Genes: speE [HMPREF7545_RS03000]
   KEGG R01920; MetaNetX MNXR95860

Genes: argJ, HMPREF7545_RS03775, argC, argF, speE